# Cardiolipin Biosynthesis CL(8:0/a-15:0/i-22:0/i-24:0) (PW365224)

Organism: Homo sapiens
Category: Metabolic

## Summary
Cardiolipin (CL) is an important component of the inner mitochondrial membrane where it constitutes about 20% of the total lipid composition. It is essential for the optimal function of numerous enzymes that are involved in mitochondrial energy metabolism (Wikipedia). Cardiolipin biosynthesis occurs mainly in the mitochondria, but there also exists an alternative synthesis route for CDP-diacylglycerol that takes place in the endoplasmic reticulum. This second route may supplement this pathway. All membrane-localized enzymes are coloured dark green in the image. First, dihydroxyacetone phosphate (or glycerone phosphate) from glycolysis is used by the cytosolic enzyme glycerol-3-phosphate dehydrogenase [NAD(+)] to synthesize sn-glycerol 3-phosphate. Second, the mitochondrial outer membrane enzyme glycerol-3-phosphate acyltransferase esterifies an acyl-group to the sn-1 position of sn-glycerol 3-phosphate to form 1-acyl-sn-glycerol 3-phosphate (lysophosphatidic acid or LPA). Third, the enzyme 1-acyl-sn-glycerol-3-phosphate acyltransferase converts LPA into phosphatidic acid (PA or 1,2-diacyl-sn-glycerol 3-phosphate) by esterifying an acyl-group to the sn-2 position of the glycerol backbone. PA is then transferred to the inner mitochondrial membrane to continue cardiolipin synthesis. Fourth, magnesium-dependent phosphatidate cytidylyltransferase catalyzes the conversion of PA into CDP-diacylglycerol. Fifth, CDP-diacylglycerol--glycerol-3-phosphate 3-phosphatidyltransferase synthesizes phosphatidylglycerophosphate (PGP). Sixth, phosphatidylglycerophosphatase and protein-tyrosine phosphatase dephosphorylates PGP to form phosphatidylglycerol (PG). Last, cardiolipin synthase catalyzes the synthesis of cardiolipin by transferring a phosphatidyl group from a second CDP-diacylglycerol to PG. It requires a divalent metal cation cofactor.

## Proteins
Glycerol-3-phosphate dehydrogenase [NAD(+)], cytoplasmic (GPD1, P21695); 1-Acyl-sn-glycerol-3-phosphate acyltransferase epsilon (AGPAT5, Q9NUQ2); Phosphatidate cytidylyltransferase 2 (CDS2, O95674); CDP-diacylglycerol--glycerol-3-phosphate 3-phosphatidyltransferase, mitochondrial (PGS1, Q32NB8); Phosphatidylglycerophosphatase and protein-tyrosine phosphatase 1 (PTPMT1, Q8WUK0); Cardiolipin synthase (CRLS1, Q9UJA2); Glycerol-3-phosphate acyltransferase

## Genes in the diagram
GPAM

## Metabolites
Anteisopentadecanoyl-CoA; CDP-DG(i-22:0/i-24:0); Coenzyme A; Cytidine monophosphate; Cytidine triphosphate; Dihydroxyacetone phosphate; Glycerol 3-phosphate; Hydrogen Ion; LysoPA(8:0/0:0); NAD; NADH; Octanoyl-CoA; PA(8:0/a-15:0); PG(16:0/16:0); Phosphate; Pyrophosphate; Water

## Reactions among these elements
1. Dihydroxyacetone phosphate + NADH => Glycerol 3-phosphate + NAD; catalyst: Glycerol-3-phosphate dehydrogenase [NAD(+)], cytoplasmic (GPD1)
2. Octanoyl-CoA + Glycerol 3-phosphate => Coenzyme A + LysoPA(8:0/0:0); catalyst: Glycerol-3-phosphate acyltransferase (GPAM)
3. LysoPA(8:0/0:0) + Anteisopentadecanoyl-CoA => Coenzyme A + PA(8:0/a-15:0); catalyst: 1-Acyl-sn-glycerol-3-phosphate acyltransferase epsilon

## References
PMID 16678169, PMID 21173190, PMID 22409430, PMID 16460752